A KEGG organism pathway
Organism: Dehalogenimonas etheniformans (Prokaryotes > Bacteria > Chloroflexota > Dehalogenimonas)
The steps and any description are KEGG's general ones. This genome's genes are matched to them by orthology.
Only part of this genome's gene assignments is listed here.

[Reactions]
- 2-Hydroxymuconate <=> gamma-Oxalocrotonate (R03966, EC 5.3.2.6). Catalysed by 4-oxalocrotonate tautomerase: HX448_06365.
- 2-Hydroxy-5-methyl-cis,cis-muconate <=> 2-Oxo-5-methyl-cis-muconate (R05389, EC 5.3.2.6). Catalysed by 4-oxalocrotonate tautomerase: HX448_06365.
- (S)-5-Oxo-2,5-dihydrofuran-2-acetate <=> 2-Oxo-2,3-dihydrofuran-5-acetate (R06990, EC 5.3.3.4). Catalysed by muconolactone D-isomerase: HX448_04050.

This pathway is Degradation of aromatic compounds - Dehalogenimonas etheniformans.
KEGG pathway deth01220
Class: Pathway map
